One subsystem of P3_G12 (Mvgnu/glyclact), a genome-scale metabolic model of an organism or community that the file does not name: 10 reactions and 9 genes.
The model file names no subsystems; reactions are grouped by the subsystem or pathway that their identifiers have in BiGG, VMH, KEGG or MetaCyc, so a group may be only a fragment of its pathway.

1. 2-dehydro-3-deoxy-phosphogluconate aldolase, EC 4.1.2.14, 4.1.2.55
   2-Dehydro-3-deoxy-D-gluconate 6-phosphate -> Glyceraldehyde 3-phosphate + Pyruvate  (cytosol)
   Genes: LHLLFIHP_00892
   Rhea 17089, 17090; KEGG R05605; MetaNetX MNXR97897

2. Transaldolase, EC 2.2.1.2
   Glyceraldehyde 3-phosphate + Sedoheptulose 7-phosphate <-> D-Erythrose 4-phosphate + D-Fructose 6-phosphate  (cytosol)
   Genes: LHLLFIHP_01559
   Rhea 17053, 17054; KEGG R01827; MetaNetX MNXR104715

3. Transketolase, EC 2.2.1.1
   D-Erythrose 4-phosphate + D-Xylulose 5-phosphate <-> D-Fructose 6-phosphate + Glyceraldehyde 3-phosphate  (cytosol)
   Genes: LHLLFIHP_01558
   Rhea 27626, 27627; KEGG R01830; MetaNetX MNXR104869

4. Transketolase, EC 2.2.1.1
   Alpha-D-Ribose 5-phosphate + D-Xylulose 5-phosphate <-> Glyceraldehyde 3-phosphate + Sedoheptulose 7-phosphate  (cytosol)
   Genes: LHLLFIHP_01558
   MetaNetX MNXR104868

5. Glucose 6-phosphate dehydrogenase, EC 1.1.1.363, 1.1.1.49
   D-Glucose 6-phosphate + NADP+ <-> 6-phospho-D-glucono-1,5-lactone + H+ + NADPH  (cytosol)
   Genes: LHLLFIHP_03251
   Rhea 15841, 15842; KEGG R00835; MetaNetX MNXR99907

6. Glucose 6 phosphate isomerase, EC 5.1.3.15, 5.3.1.9
   D-Glucose 6-phosphate <-> Beta D glucose 6 phosphate  (cytosol)
   Genes: LHLLFIHP_01560
   MetaNetX MNXR99909

7. Beta-D-Glucose-6-phosphate NADP+ 1-oxoreductase, EC 1.1.1.363, 1.1.1.49
   Beta D glucose 6 phosphate + NADP+ -> 6-phospho-D-glucono-1,5-lactone + H+ + NADPH  (cytosol)
   Genes: LHLLFIHP_03251
   KEGG R02736; MetaNetX MNXR99903

8. Phosphogluconate dehydrogenase, EC 1.1.1.351, 1.1.1.44
   6-Phospho-D-gluconate + NADP+ -> CO2 + NADPH + D-Ribulose 5-phosphate  (cytosol)
   Genes: LHLLFIHP_00823
   Rhea 10116, 10117; KEGG R01528; MetaNetX MNXR100389

9. Ribulose 5-phosphate 3-epimerase, EC 5.1.3.1
   D-Ribulose 5-phosphate <-> D-Xylulose 5-phosphate  (cytosol)
   Genes: LHLLFIHP_01601
   Rhea 13677, 13678; KEGG R01529; MetaNetX MNXR104083

10. Ribose-5-phosphate isomerase, EC 5.3.1.6
   Alpha-D-Ribose 5-phosphate <-> D-Ribulose 5-phosphate  (cytosol)
   Genes: LHLLFIHP_01283 or LHLLFIHP_03579
   MetaNetX MNXR104084

Subsystem: Pentose phosphate pathway